One subsystem of kl2_transposed_filled_constrained (YahyaFarooqi/AntiGEM), a genome-scale metabolic model of Bacillus subtilis subsp. subtilis str. 168: 5 reactions and 9 genes.
The model file names no subsystems; reactions are grouped by the subsystem or pathway that their identifiers have in BiGG, VMH, KEGG or MetaCyc, so a group may be only a fragment of its pathway.

1. Acyl-CoA dehydrogenase (hexanoyl-CoA), EC 1.3.1.44
   H+ + Trans-Hex-2-enoyl-CoA + NADH => Hexanoyl-CoA (n-C6:0CoA) + NAD+  (cytosol)
   Genes: acdA [BSU37170] or mmgC [BSU24150]
   MetaNetX MNXR95308

2. Acyl-CoA dehydrogenase (butanoyl-CoA), EC 1.3.1.44, 1.3.99.2, 1.3.1.9
   Crotonoyl-CoA + H+ + NADH => Butanoyl-CoA + NAD+  (cytosol)
   Genes: fadE [BSU32820] or mmgC [BSU24150] or acdA [BSU37170] or ldeJ [BSU18260] or ydbM [BSU04520]
   KEGG R01171; MetaNetX MNXR95305

3. Acyl-CoA dehydrogenase (octanoyl-CoA), EC 1.3.99.3
   H+ + NADH + Trans-Oct-2-enoyl-CoA => NAD+ + Octanoyl-CoA (n-C8:0CoA)  (cytosol)
   Genes: mmgC [BSU24150] or acdA [BSU37170]
   MetaNetX MNXR95310

4. Acyl-CoA dehydrogenase (tetradecanoyl-CoA), EC 1.3.99.3
   H+ + NADH + Trans-Tetradec-2-enoyl-CoA => NAD+ + Tetradecanoyl-CoA (n-C14:0CoA)  (cytosol)
   Genes: acdA [BSU37170] or mmgC [BSU24150]
   MetaNetX MNXR95315

5. Fatty acid  CoA ligase  octadecanoate, EC 6.2.1.3
   ATP + CoA + Octadecanoate (n-C18:0) => AMP + Diphosphate + Stearyl CoA n C180CoA  (cytosol)
   Genes: lcfB [BSU10270] or yhfT [BSU10360] or ldeI [BSU18250] or lcfA [BSU28560]
   Rhea 33618, 33616; MetaNetX MNXR99164

Subsystem: Fatty Acid Degradation